Chloroalkane and chloroalkene degradation in Streptococcus equi subsp. zooepidemicus (strain ATCC 35246 / C74-63)
Subsystem of Path2Models BMID000000142687, a genome-scale metabolic model of Streptococcus equi subsp. zooepidemicus (strain ATCC 35246 / C74-63). It holds 2 reactions and 2 genes.
The model assigns no subsystems; reactions are grouped by the KEGG pathway of their KEGG reaction, so a group may be only a fragment of its pathway. Arrows are two-way because the pipeline did not curate directions.

reaction | equation | compartment | EC | gene rule | PMID
trans-3-Chloro-2-propene-1-ol:NAD+ oxidoreductase | H(+) + NADH(2-) + trans-3-Chloroallyl aldehyde <-> 3-chloroprop-2-en-1-ol + NAD(+) | intracellular | 1.1.1.1 | SeseC_00051 or SeseC_00054 | -
cis-3-chloro-2-propene-1-ol:NAD+ oxidoreductase | H(+) + NADH(2-) + cis-3-Chloroallyl aldehyde <-> cis-3-chloroprop-2-en-1-ol + NAD(+) | intracellular | 1.1.1.1 | SeseC_00051 or SeseC_00054 | -

Genes: SeseC_00051, SeseC_00054